Cardiolipin Biosynthesis CL(8:0/11:0/19:0/i-20:0) (SMP0667667)

Organism: Rattus norvegicus
Category: Metabolite Pathway / Metabolic
Propagated by homology from SMP0226754

Summary
Cardiolipin (CL) is an important component of the inner mitochondrial membrane where it constitutes about 20% of the total lipid composition. It is essential for the optimal function of numerous enzymes that are involved in mitochondrial energy metabolism (Wikipedia). Cardiolipin biosynthesis occurs mainly in the mitochondria, but there also exists an alternative synthesis route for CDP-diacylglycerol that takes place in the endoplasmic reticulum. This second route may supplement this pathway. All membrane-localized enzymes are coloured dark green in the image. First, dihydroxyacetone phosphate (or glycerone phosphate) from glycolysis is used by the cytosolic enzyme glycerol-3-phosphate dehydrogenase [NAD(+)] to synthesize sn-glycerol 3-phosphate. Second, the mitochondrial outer membrane enzyme glycerol-3-phosphate acyltransferase esterifies an acyl-group to the sn-1 position of sn-glycerol 3-phosphate to form 1-acyl-sn-glycerol 3-phosphate (lysophosphatidic acid or LPA). Third, the enzyme 1-acyl-sn-glycerol-3-phosphate acyltransferase converts LPA into phosphatidic acid (PA or 1,2-diacyl-sn-glycerol 3-phosphate) by esterifying an acyl-group to the sn-2 position of the glycerol backbone. PA is then transferred to the inner mitochondrial membrane to continue cardiolipin synthesis. Fourth, magnesium-dependent phosphatidate cytidylyltransferase catalyzes the conversion of PA into CDP-diacylglycerol. Fifth, CDP-diacylglycerol--glycerol-3-phosphate 3-phosphatidyltransferase synthesizes phosphatidylglycerophosphate (PGP). Sixth, phosphatidylglycerophosphatase and protein-tyrosine phosphatase dephosphorylates PGP to form phosphatidylglycerol (PG). Last, cardiolipin synthase catalyzes the synthesis of cardiolipin by transferring a phosphatidyl group from a second CDP-diacylglycerol to PG. It requires a divalent metal cation cofactor.

References
PMID 15057822, PMID 22673903, PMID 15489334, PMID 15632090